One subsystem of AGORA2 Streptococcus mutans A19, a genome-scale metabolic model of Streptococcus mutans A19, version 2.01: 5 reactions and 13 genes.

1. 3, 4-Dihydroxyphenylethyleneglycol:NAD+ Oxidoreductase, EC 1.1.1.1
   3,4-Dihydroxymandelaldehyde + H+ + NADH <-> 3,4-Dihydroxyphenylethyleneglycol + NAD+  (cytosol)
   Genes: SMU58_RS07590 or SMU58_RS06110

2. prephenate dehydrogenase, EC 1.3.1.12
   NAD+ + Prephenate -> 3-(4-hydroxyphenyl)pyruvate + CO2 + NADH  (cytosol)
   Genes: WP_002282829.1 or SMU58_RS02150

3. Tyrosine Transaminase, EC 2.6.1.1, 2.6.1.5, 2.6.1.57, 2.6.1.9
   2-Oxoglutarate + L-tyrosine <-> 3-(4-hydroxyphenyl)pyruvate + L-glutamate  (cytosol)
   Genes: (SMU58_RS01585 or WP_002282861.1 or SMU58_RS07160 or SMU58_RS04895) or SMU58_RS00735 or (unknown gene and SMU58_RS09175)

4. PrephenateNADP+ oxidoreductase(decarboxylating), EC 1.3.1.13
   NADP+ + Prephenate -> 3-(4-hydroxyphenyl)pyruvate + CO2 + NADPH  (cytosol)
   Genes: SMU58_RS02150 or WP_002282829.1

5. ATP:[protein]-L-tyrosine O-phosphotransferase (receptor-type)
   ATP + H+ + Protein tyrosine <-> Protein Tyrosine Phosphate + ADP  (cytosol)
   Genes: WP_002263236.1 or WP_002279771.1 or SMU58_RS04310

Genes: SMU58_RS07590, SMU58_RS06110, WP_002282829.1, SMU58_RS02150, WP_002263236.1, WP_002279771.1, SMU58_RS04310, SMU58_RS01585, WP_002282861.1, SMU58_RS07160, SMU58_RS04895, SMU58_RS00735, SMU58_RS09175

Subsystem: Tyrosine metabolism